Cardiolipin Biosynthesis CL(i-13:0/a-13:0/a-13:0/i-15:0) (SMP0055289, PW056206)

Organism: Homo sapiens
Category: Disease

Description:
Cardiolipin (CL) is an important component of the inner mitochondrial membrane where it constitutes about 20% of the total lipid composition. It is essential for the optimal function of numerous enzymes that are involved in mitochondrial energy metabolism. (Wikipedia) Cardiolipin biosynthesis occurs mainly in the mitochondria, but there also exists an alternative synthesis route for CDP-diacylglycerol that takes place in the endoplasmic reticulum. This second route may supplement this pathway. All membrane-localized enzymes are coloured dark green in the image. First, dihydroxyacetone phosphate (or glycerone phosphate) from glycolysis is used by the cytosolic enzyme glycerol-3-phosphate dehydrogenase [NAD(+)] to synthesize sn-glycerol 3-phosphate. Second, the mitochondrial outer membrane enzyme glycerol-3-phosphate acyltransferase esterifies an acyl-group to the sn-1 position of sn-glycerol 3-phosphate to form 1-acyl-sn-glycerol 3-phosphate (lysophosphatidic acid or LPA). Third, the enzyme 1-acyl-sn-glycerol-3-phosphate acyltransferase converts LPA into phosphatidic acid (PA or 1,2-diacyl-sn-glycerol 3-phosphate) by esterifying an acyl-group to the sn-2 position of the glycerol backbone. PA is then transferred to the inner mitochondrial membrane to continue cardiolipin synthesis. Fourth, magnesium-dependent phosphatidate cytidylyltransferase catalyzes the conversion of PA into CDP-diacylglycerol. Fifth, CDP-diacylglycerol--glycerol-3-phosphate 3-phosphatidyltransferase synthesizes phosphatidylglycerophosphate (PGP). Sixth, phosphatidylglycerophosphatase and protein-tyrosine phosphatase dephosphorylates PGP to form phosphatidylglycerol (PG). Last, cardiolipin synthase catalyzes the synthesis of cardiolipin by transferring a phosphatidyl group from a second CDP-diacylglycerol to PG. It requires a divalent metal cation cofactor. Newly synthesized cardiolipins undergo remodeling, a process carried out by the enzyme tafazzin. A mutated tafazzin gene disrupts this post-synthetic remodeling and causes Barth syndrome (BTHS), an X-linked human disease (PMID: 16973164). BTHS patients seem to lack acyl specificity and consequently, many potential cardiolipin species can exist (PMID: 16226238).

Proteins:
Phosphatidate cytidylyltransferase 2 (CDS2, O95674); Cardiolipin synthase (CRLS1, Q9UJA2); CDP-diacylglycerol--glycerol-3-phosphate 3-phosphatidyltransferase, mitochondrial (PGS1, Q32NB8); Glycerol-3-phosphate acyltransferase 1, mitochondrial (GPAM, Q9HCL2); Glycerol-3-phosphate dehydrogenase [NAD(+)], cytoplasmic (GPD1, P21695); Phosphatidylglycerophosphatase and protein-tyrosine phosphatase 1 (PTPMT1, Q8WUK0); 1-acyl-sn-glycerol-3-phosphate acyltransferase epsilon (AGPAT5, Q9NUQ2)

Metabolites:
Anteisotridecanoyl-CoA; CDP-DG(a-13:0/i-15:0); CDP-DG(i-13:0/a-13:0); CL(i-13:0/a-13:0/a-13:0/i-15:0); Coenzyme A; Cytidine monophosphate; Cytidine triphosphate; Dihydroxyacetone phosphate; Glycerol 3-phosphate; Hydrogen Ion; Isotridecanoyl-CoA; LPA(i-13:0/0:0); NAD; NADH; PA(i-13:0/a-13:0); PG(i-13:0/a-13:0); PGP(i-13:0/a-13:0); Phosphate; Pyrophosphate; Water

Reactions:
1. NADH + Dihydroxyacetone phosphate + Hydrogen Ion => NAD + Glycerol 3-phosphate; catalysed by Glycerol-3-phosphate dehydrogenase [NAD(+)], cytoplasmic (GPD1)
2. Isotridecanoyl-CoA + Glycerol 3-phosphate => Coenzyme A + LPA(i-13:0/0:0); catalysed by Glycerol-3-phosphate acyltransferase 1, mitochondrial (GPAM)
3. Anteisotridecanoyl-CoA + LPA(i-13:0/0:0) => Coenzyme A + PA(i-13:0/a-13:0); catalysed by 1-acyl-sn-glycerol-3-phosphate acyltransferase epsilon (AGPAT5)
4. Cytidine triphosphate + PA(i-13:0/a-13:0) => CDP-DG(i-13:0/a-13:0) + Pyrophosphate; catalysed by Phosphatidate cytidylyltransferase 2 (CDS2); EC 2.7.7.41
5. CDP-DG(i-13:0/a-13:0) + Glycerol 3-phosphate => Cytidine monophosphate + PGP(i-13:0/a-13:0); catalysed by CDP-diacylglycerol--glycerol-3-phosphate 3-phosphatidyltransferase, mitochondrial (PGS1); EC 2.7.8.5
6. PGP(i-13:0/a-13:0) + Water => PG(i-13:0/a-13:0) + Phosphate; catalysed by Phosphatidylglycerophosphatase and protein-tyrosine phosphatase 1 (PTPMT1)
7. CDP-DG(a-13:0/i-15:0) + PG(i-13:0/a-13:0) => Cytidine monophosphate + CL(i-13:0/a-13:0/a-13:0/i-15:0); catalysed by Cardiolipin synthase (CRLS1)

Linked pathways:
Glycolysis via Dihydroxyacetone phosphate

References:
PMID 16678169, PMID 21173190, PMID 22409430, PMID 18238778, PMID 16460752, PMID 24549054, PMID 7772607, PMID 14702039, PMID 17974005